Folate Metabolism in Escherichia coli str. K-12 substr. MG1655
Subsystem of MODELID_3307911_with_groups (cnapy-org/metabolic-pathway-maps), a genome-scale metabolic model of Escherichia coli str. K-12 substr. MG1655. It holds 7 reactions and 9 genes.
The model file names no subsystems; reactions are grouped by the subsystem or pathway that their identifiers have in BiGG, VMH, KEGG or MetaCyc, so a group may be only a fragment of its pathway.

- Dihydroneopterin -> Glycolaldehyde + 6-hydroxymethyl dihydropterin in the cytosol. dihydroneopterin aldolase, encoded by folB.
- Glycolaldehyde + H2O + NAD+ -> Glycolate + NADH + 2 H+ in the cytosol. Glycolaldehyde dehydrogenase (EC 1.2.1.21), encoded by aldA.
- Glycine + NAD+ + 5,6,7,8-Tetrahydrofolate -> 5,10-Methylenetetrahydrofolate + CO2 + Ammonium + NADH in the cytosol. Glycine Cleavage System (EC 1.4.4.2, 1.8.1.4, 2.1.2.10), encoded by lpd and gcvP and gcvT and gcvH.
- 5,10-Methylenetetrahydrofolate + 2 H+ + NADH -> 5-Methyltetrahydrofolate + NAD+ in the cytosol. _5,10-methylenetetrahydrofolate reductase (NADH) (EC 1.5.1.20), encoded by metF.
- 5,10-Methylenetetrahydrofolate + NADP+ <-> NADPH + 5,10-Methenyltetrahydrofolate in the cytosol. methylenetetrahydrofolate dehydrogenase (NADP) (EC 1.5.1.5), encoded by folD.
- H2O + 5,10-Methenyltetrahydrofolate <-> H+ + 10-Formyltetrahydrofolate in the cytosol. methenyltetrahydrofolate cyclohydrolase (EC 1.5.1.15, 3.5.4.9), encoded by folD.
- H2O + 10-Formyltetrahydrofolate -> H+ + Formate + 5,6,7,8-Tetrahydrofolate in the cytosol. formyltetrahydrofolate deformylase (EC 3.5.1.10), encoded by purU.